Pathway: Biosynthesis of secondary metabolites - Schizosaccharomyces pombe (fission yeast) (part 1 of 3)
KEGG pathway spo01110
Organism: Schizosaccharomyces pombe (fission yeast) (Eukaryotes > Fungi > Ascomycetes > Schizosaccharomycetes)
Derived from the reference map by orthology, which does not show that the pathway is active here.
Class: Pathway map

## Ergocalciferol biosynthesis, FPP => ergosterol/ergocalciferol (module M00102, complete in this genome)
(1) trans,trans-Farnesyl diphosphate <=> Presqualene diphosphate. 2 trans,trans-Farnesyl diphosphate <=> Diphosphate + Presqualene diphosphate (R00702, EC 2.5.1.21). Catalysed by farnesyl-diphosphate farnesyltransferase: erg9 (2541110).
(2) Presqualene diphosphate <=> Squalene. Presqualene diphosphate + NADPH + H+ <=> Diphosphate + Squalene + NADP+ (R02872, EC 2.5.1.21). Catalysed by farnesyl-diphosphate farnesyltransferase: erg9.
(3) Squalene <=> (S)-2,3-Epoxysqualene. Squalene + Oxygen + [Reduced NADPH---hemoprotein reductase] <=> (S)-2,3-Epoxysqualene + [Oxidized NADPH---hemoprotein reductase] + H2O (R02874, EC 1.14.14.17). Catalysed by squalene monooxygenase: erg1 (2541106).
(4) (S)-2,3-Epoxysqualene <=> Lanosterol (R03199, EC 5.4.99.7). Catalysed by lanosterol synthase: erg7 (2542882).
(5) Lanosterol <=> 4,4-Dimethyl-5alpha-cholesta-8,14,24-trien-3beta-ol. Lanosterol + 3 [Reduced NADPH---hemoprotein reductase] + 3 Oxygen <=> 4,4-Dimethyl-5alpha-cholesta-8,14,24-trien-3beta-ol + Formate + 3 [Oxidized NADPH---hemoprotein reductase] + 4 H2O (R05640, EC 1.14.14.154). Catalysed by sterol 14alpha-demethylase: erg11 (2542599).
(6) 4,4-Dimethyl-5alpha-cholesta-8,14,24-trien-3beta-ol <=> 14-Demethyllanosterol. 14-Demethyllanosterol + NADP+ <=> 4,4-Dimethyl-5alpha-cholesta-8,14,24-trien-3beta-ol + NADPH + H+ (R05639, EC 1.3.1.70). Catalysed by Delta14-sterol reductase: erg24 (2540113).
(7) 14-Demethyllanosterol <=> 4alpha-Methylzymosterol-4-carboxylate. 14-Demethyllanosterol + 6 Ferrocytochrome b5 + 3 Oxygen + 6 H+ <=> 4alpha-Methylzymosterol-4-carboxylate + 6 Ferricytochrome b5 + 4 H2O (R07509, EC 1.14.18.9). Catalysed by methylsterol monooxygenase: erg25 (2543373).
(8) 4alpha-Methylzymosterol-4-carboxylate <=> 3-Keto-4-methylzymosterol. 4alpha-Methylzymosterol-4-carboxylate + NADP+ <=> 3-Keto-4-methylzymosterol + NADPH + H+ + CO2 (R07494, EC 1.1.1.170). Catalysed by sterol-4alpha-carboxylate 3-dehydrogenase (decarboxylating): erg26 (2540634).
(9) 3-Keto-4-methylzymosterol <=> 4alpha-Methylzymosterol. 3-Keto-4-methylzymosterol + NADPH + H+ <=> 4alpha-Methylzymosterol + NADP+ (R07495, EC 1.1.1.270). Catalysed by 3-keto steroid reductase: erg27 (2540195).
(10) 4alpha-Methylzymosterol <=> 4alpha-Carboxy-5alpha-cholesta-8,24-dien-3beta-ol. 4alpha-Methylzymosterol + 6 Ferrocytochrome b5 + 3 Oxygen + 6 H+ <=> 4alpha-Carboxy-5alpha-cholesta-8,24-dien-3beta-ol + 6 Ferricytochrome b5 + 4 H2O (R12403, EC 1.14.18.9). Catalysed by methylsterol monooxygenase: erg25.
(11) 4alpha-Carboxy-5alpha-cholesta-8,24-dien-3beta-ol <=> Zymosterone. 4alpha-Carboxy-5alpha-cholesta-8,24-dien-3beta-ol + NADP+ <=> Zymosterone + NADPH + H+ + CO2 (R12404, EC 1.1.1.170). Catalysed by sterol-4alpha-carboxylate 3-dehydrogenase (decarboxylating): erg26.
(12) Zymosterone <=> Zymosterol. Zymosterone + NADPH + H+ <=> Zymosterol + NADP+ (R12405, EC 1.1.1.270). Catalysed by 3-keto steroid reductase: erg27.
(13) Zymosterol <=> Fecosterol. S-Adenosyl-L-methionine + Zymosterol <=> S-Adenosyl-L-homocysteine + Fecosterol (R04427, EC 2.1.1.41). Catalysed by sterol 24-C-methyltransferase: erg6 (2539602).
(14) Fecosterol <=> Episterol (R07497). Catalysed by C-8 sterol isomerase: erg2 (2541992).
(15) Episterol <=> 5-Dehydroepisterol. Episterol + 2 Ferrocytochrome b5 + Oxygen + 2 H+ <=> 5-Dehydroepisterol + 2 Ferricytochrome b5 + 2 H2O (R07491, EC 1.14.19.20). Catalysed by Delta7-sterol 5-desaturase: erg31 (2542109), erg32 (3361266).
(16) 5-Dehydroepisterol <=> Ergosta-5,7,22,24(28)-tetraen-3beta-ol. 5-Dehydroepisterol + NADPH + H+ + Oxygen <=> Ergosta-5,7,22,24(28)-tetraen-3beta-ol + NADP+ + 2 H2O (R07506, EC 1.14.19.41). Catalysed by sterol 22-desaturase: erg5 (2542469).
(17) Ergosta-5,7,22,24(28)-tetraen-3beta-ol <=> Ergosterol. Ergosterol + NADP+ <=> Ergosta-5,7,22,24(28)-tetraen-3beta-ol + NADPH + H+ (R05641, EC 1.3.1.71). Catalysed by Delta24(24(1))-sterol reductase: erg4 (2541740).
(18) Ergosterol => Vitamin D2. Ergosterol + hn <=> Vitamin D2 (R03677). Non-enzymatic.

## Valine/isoleucine biosynthesis, pyruvate => valine / 2-oxobutanoate => isoleucine (module M00019, complete in this genome)
(1) Pyruvate <=> (S)-2-Acetolactate. (S)-2-Acetolactate + CO2 <=> 2 Pyruvate (R00226, EC 2.2.1.6). Catalysed by acetolactate synthase I/II/III large subunit: ilv1 (2541345); acetolactate synthase I/III small subunit: ilv6 (2540022).
(2) (S)-2-Acetolactate <=> 3-Hydroxy-3-methyl-2-oxobutanoic acid (R05071, EC 1.1.1.86). Catalysed by ketol-acid reductoisomerase: ilv5 (3361354).
(3) 3-Hydroxy-3-methyl-2-oxobutanoic acid <=> (R)-2,3-Dihydroxy-3-methylbutanoate. (R)-2,3-Dihydroxy-3-methylbutanoate + NADP+ <=> 3-Hydroxy-3-methyl-2-oxobutanoic acid + NADPH + H+ (R04440, EC 1.1.1.86). Catalysed by ketol-acid reductoisomerase: ilv5.
* Alternative to steps 2-3: (S)-2-Acetolactate => (R)-2,3-Dihydroxy-3-methylbutanoate. (R)-2,3-Dihydroxy-3-methylbutanoate + NADP+ <=> (S)-2-Acetolactate + NADPH + H+ (R04439, EC 1.1.1.86). Catalysed by ketol-acid reductoisomerase: ilv5.
(4) (R)-2,3-Dihydroxy-3-methylbutanoate <=> 3-Methyl-2-oxobutanoic acid. (R)-2,3-Dihydroxy-3-methylbutanoate <=> 3-Methyl-2-oxobutanoic acid + H2O (R04441, EC 4.2.1.9). Catalysed by dihydroxy-acid dehydratase: ilv3 (2542155).
(5) 3-Methyl-2-oxobutanoic acid <=> L-Valine. L-Valine + 2-Oxoglutarate <=> 3-Methyl-2-oxobutanoic acid + L-Glutamate (R01214, EC 2.6.1.42). Catalysed by branched-chain amino acid aminotransferase: eca39 (2540831).
(6) New starting compound: 2-Oxobutanoate <=> (S)-2-Aceto-2-hydroxybutanoate. Pyruvate + 2-Oxobutanoate <=> (S)-2-Aceto-2-hydroxybutanoate + CO2 (R08648, EC 2.2.1.6). Catalysed by acetolactate synthase I/II/III large subunit: ilv1; acetolactate synthase I/III small subunit: ilv6.
(7) (S)-2-Aceto-2-hydroxybutanoate <=> (R)-3-Hydroxy-3-methyl-2-oxopentanoate (R05069, EC 1.1.1.86). Catalysed by ketol-acid reductoisomerase: ilv5.
(8) (R)-3-Hydroxy-3-methyl-2-oxopentanoate <=> (R)-2,3-Dihydroxy-3-methylpentanoate. (R)-2,3-Dihydroxy-3-methylpentanoate + NADP+ <=> (R)-3-Hydroxy-3-methyl-2-oxopentanoate + NADPH + H+ (R05068, EC 1.1.1.86). Catalysed by ketol-acid reductoisomerase: ilv5.
(9) (R)-2,3-Dihydroxy-3-methylpentanoate <=> (S)-3-Methyl-2-oxopentanoic acid. (R)-2,3-Dihydroxy-3-methylpentanoate <=> (S)-3-Methyl-2-oxopentanoic acid + H2O (R05070, EC 4.2.1.9). Catalysed by dihydroxy-acid dehydratase: ilv3.
(10) (S)-3-Methyl-2-oxopentanoic acid <=> L-Isoleucine. L-Isoleucine + 2-Oxoglutarate <=> (S)-3-Methyl-2-oxopentanoic acid + L-Glutamate (R02199, EC 2.6.1.42). Catalysed by branched-chain amino acid aminotransferase: eca39.

## Histidine biosynthesis, PRPP => histidine (module M00026, complete in this genome)
(1) 5-Phospho-alpha-D-ribose 1-diphosphate <=> 1-(5-Phospho-D-ribosyl)-ATP. 1-(5-Phospho-D-ribosyl)-ATP + Diphosphate <=> ATP + 5-Phospho-alpha-D-ribose 1-diphosphate (R01071, EC 2.4.2.17). Catalysed by ATP phosphoribosyltransferase: his1 (2542720).
(2) 1-(5-Phospho-D-ribosyl)-ATP <=> Phosphoribosyl-AMP. 1-(5-Phospho-D-ribosyl)-ATP + H2O <=> Phosphoribosyl-AMP + Diphosphate (R04035, EC 3.6.1.31). Catalysed by phosphoribosyl-AMP cyclohydrolase / phosphoribosyl-ATP pyrophosphohydrolase: his7 (2540290); phosphoribosyl-ATP pyrophosphohydrolase / phosphoribosyl-AMP cyclohydrolase / histidinol dehydrogenase: his2 (2539650).
(3) Phosphoribosyl-AMP <=> 5-(5-Phospho-D-ribosylaminoformimino)-1-(5-phosphoribosyl)-imidazole-4-carboxamide. Phosphoribosyl-AMP + H2O <=> 5-(5-Phospho-D-ribosylaminoformimino)-1-(5-phosphoribosyl)-imidazole-4-carboxamide (R04037, EC 3.5.4.19). Catalysed by phosphoribosyl-AMP cyclohydrolase / phosphoribosyl-ATP pyrophosphohydrolase: his7; phosphoribosyl-ATP pyrophosphohydrolase / phosphoribosyl-AMP cyclohydrolase / histidinol dehydrogenase: his2.
(4) 5-(5-Phospho-D-ribosylaminoformimino)-1-(5-phosphoribosyl)-imidazole-4-carboxamide <=> N-(5'-Phospho-D-1'-ribulosylformimino)-5-amino-1-(5''-phospho-D-ribosyl)-4-imidazolecarboxamide (R04640, EC 5.3.1.16). Catalysed by phosphoribosylformimino-5-aminoimidazole carboxamide ribotide isomerase: his6 (2543103).
(5) N-(5'-Phospho-D-1'-ribulosylformimino)-5-amino-1-(5''-phospho-D-ribosyl)-4-imidazolecarboxamide <=> D-erythro-1-(Imidazol-4-yl)glycerol 3-phosphate. N-(5'-Phospho-D-1'-ribulosylformimino)-5-amino-1-(5''-phospho-D-ribosyl)-4-imidazolecarboxamide + L-Glutamine <=> D-erythro-1-(Imidazol-4-yl)glycerol 3-phosphate + 1-(5'-Phosphoribosyl)-5-amino-4-imidazolecarboxamide + L-Glutamate (R04558, EC 4.3.2.10). Catalysed by imidazole glycerol-phosphate synthase: his4 (2541224).
(6) D-erythro-1-(Imidazol-4-yl)glycerol 3-phosphate <=> 3-(Imidazol-4-yl)-2-oxopropyl phosphate. D-erythro-1-(Imidazol-4-yl)glycerol 3-phosphate <=> 3-(Imidazol-4-yl)-2-oxopropyl phosphate + H2O (R03457, EC 4.2.1.19). Catalysed by imidazoleglycerol-phosphate dehydratase: his5 (2540675).
(7) 3-(Imidazol-4-yl)-2-oxopropyl phosphate <=> L-Histidinol phosphate. L-Histidinol phosphate + 2-Oxoglutarate <=> 3-(Imidazol-4-yl)-2-oxopropyl phosphate + L-Glutamate (R03243, EC 2.6.1.9). Catalysed by histidinol-phosphate aminotransferase: his3 (2539698).
(8) L-Histidinol phosphate <=> L-Histidinol. L-Histidinol phosphate + H2O <=> L-Histidinol + Orthophosphate (R03013, EC 3.1.3.15). Catalysed by histidinol-phosphatase (PHP family): SPOM_SPCC1672.01 (2538785).
(9) L-Histidinol <=> L-Histidinal. L-Histidinol + NAD+ <=> L-Histidinal + NADH + H+ (R03012, EC 1.1.1.23). Catalysed by phosphoribosyl-ATP pyrophosphohydrolase / phosphoribosyl-AMP cyclohydrolase / histidinol dehydrogenase: his2.
(10) L-Histidinal <=> L-Histidine. L-Histidinal + H2O + NAD+ <=> L-Histidine + NADH + H+ (R01163, EC 1.1.1.23). Catalysed by phosphoribosyl-ATP pyrophosphohydrolase / phosphoribosyl-AMP cyclohydrolase / histidinol dehydrogenase: his2.

## Heme biosynthesis, animals and fungi, glycine => heme (module M00868, complete in this genome)
(1) Glycine <=> 5-Aminolevulinate. Succinyl-CoA + Glycine <=> 5-Aminolevulinate + CoA + CO2 (R00830, EC 2.3.1.37). Catalysed by 5-aminolevulinate synthase: hem1 (2542028).
(2) 5-Aminolevulinate <=> Porphobilinogen. 2 5-Aminolevulinate <=> Porphobilinogen + 2 H2O (R00036, EC 4.2.1.24). Catalysed by porphobilinogen synthase: hem2 (2542373).
(3) Porphobilinogen <=> Hydroxymethylbilane. 4 Porphobilinogen + H2O <=> Hydroxymethylbilane + 4 Ammonia (R00084, EC 2.5.1.61). Catalysed by hydroxymethylbilane synthase: hem3 (3361383).
(4) Hydroxymethylbilane <=> Uroporphyrinogen III. Hydroxymethylbilane <=> Uroporphyrinogen III + H2O (R03165, EC 4.2.1.75). Catalysed by uroporphyrinogen-III synthase: hem4 (2543161).
(5) Uroporphyrinogen III <=> Coproporphyrinogen III. Uroporphyrinogen III <=> Coproporphyrinogen III + 4 CO2 (R03197, EC 4.1.1.37). Catalysed by uroporphyrinogen decarboxylase: hem12 (2539032).
(6) Coproporphyrinogen III <=> Protoporphyrinogen IX. Coproporphyrinogen III + Oxygen <=> Protoporphyrinogen IX + 2 CO2 + 2 H2O (R03220, EC 1.3.3.3). Catalysed by coproporphyrinogen III oxidase: hem13 (2541934).
(7) Protoporphyrinogen IX <=> Protoporphyrin. Protoporphyrinogen IX + 3 Oxygen <=> Protoporphyrin + 3 Hydrogen peroxide (R03222, EC 1.3.3.4). Catalysed by protoporphyrinogen/coproporphyrinogen III oxidase: hem14 (2541631).
(8) Protoporphyrin <=> Heme. Protoporphyrin + Fe2+ <=> Heme + 2 H+ (R00310, EC 4.98.1.1). Catalysed by protoporphyrin/coproporphyrin ferrochelatase: hem15 (2539199).

## Shikimate pathway, phosphoenolpyruvate + erythrose-4P => chorismate (module M00022, complete in this genome)
(1) Phosphoenolpyruvate + D-Erythrose 4-phosphate <=> 2-Dehydro-3-deoxy-D-arabino-heptonate 7-phosphate. Phosphoenolpyruvate + D-Erythrose 4-phosphate + H2O <=> 2-Dehydro-3-deoxy-D-arabino-heptonate 7-phosphate + Orthophosphate (R01826, EC 2.5.1.54). Catalysed by 3-deoxy-7-phosphoheptulonate synthase: SPOM_SPAP8A3.07C (2542597), SPOM_SPAC24H6.10C (2542631).
(2) 2-Dehydro-3-deoxy-D-arabino-heptonate 7-phosphate <=> 3-Dehydroquinate. 2-Dehydro-3-deoxy-D-arabino-heptonate 7-phosphate <=> 3-Dehydroquinate + Orthophosphate (R03083, EC 4.2.3.4). Catalysed by pentafunctional AROM polypeptide: aro1 (2542115).
(3) 3-Dehydroquinate <=> 3-Dehydroshikimate. 3-Dehydroquinate <=> 3-Dehydroshikimate + H2O (R03084, EC 4.2.1.10). Catalysed by pentafunctional AROM polypeptide: aro1.
(4) 3-Dehydroshikimate <=> Shikimate. Shikimate + NADP+ <=> 3-Dehydroshikimate + NADPH + H+ (R02413, EC 1.1.1.25). Catalysed by pentafunctional AROM polypeptide: aro1.
(5) Shikimate <=> Shikimate 3-phosphate. ATP + Shikimate <=> ADP + Shikimate 3-phosphate (R02412, EC 2.7.1.71). Catalysed by pentafunctional AROM polypeptide: aro1.
(6) Shikimate 3-phosphate <=> 5-O-(1-Carboxyvinyl)-3-phosphoshikimate. Phosphoenolpyruvate + Shikimate 3-phosphate <=> Orthophosphate + 5-O-(1-Carboxyvinyl)-3-phosphoshikimate (R03460, EC 2.5.1.19). Catalysed by pentafunctional AROM polypeptide: aro1.
(7) 5-O-(1-Carboxyvinyl)-3-phosphoshikimate <=> Chorismate. 5-O-(1-Carboxyvinyl)-3-phosphoshikimate <=> Chorismate + Orthophosphate (R01714, EC 4.2.3.5). Catalysed by chorismate synthase: aro2 (2538817).

## C5 isoprenoid biosynthesis, mevalonate pathway (module M00095, complete in this genome)
(1) Acetyl-CoA <=> Acetoacetyl-CoA. 2 Acetyl-CoA <=> CoA + Acetoacetyl-CoA (R00238, EC 2.3.1.9). Catalysed by acetyl-CoA C-acetyltransferase: erg10 (2540616).
(2) Acetoacetyl-CoA + Acetyl-CoA <=> (S)-3-Hydroxy-3-methylglutaryl-CoA. (S)-3-Hydroxy-3-methylglutaryl-CoA + CoA <=> Acetyl-CoA + H2O + Acetoacetyl-CoA (R01978, EC 2.3.3.10). Catalysed by hydroxymethylglutaryl-CoA synthase: hcs1 (2543141).
(3) (S)-3-Hydroxy-3-methylglutaryl-CoA <=> (R)-Mevalonate. (R)-Mevalonate + CoA + 2 NADP+ <=> (S)-3-Hydroxy-3-methylglutaryl-CoA + 2 NADPH + 2 H+ (R02082, EC 1.1.1.34). Catalysed by hydroxymethylglutaryl-CoA reductase (NADPH): hmg1 (2538999).
(4) (R)-Mevalonate <=> (R)-5-Phosphomevalonate. ATP + (R)-Mevalonate <=> ADP + (R)-5-Phosphomevalonate (R02245, EC 2.7.1.36). Catalysed by mevalonate kinase: erg12 (2542818).
(5) (R)-5-Phosphomevalonate <=> (R)-5-Diphosphomevalonate. ATP + (R)-5-Phosphomevalonate <=> ADP + (R)-5-Diphosphomevalonate (R03245, EC 2.7.4.2). Catalysed by phosphomevalonate kinase: erg8 (2543184).
(6) (R)-5-Diphosphomevalonate <=> Isopentenyl diphosphate. ATP + (R)-5-Diphosphomevalonate <=> ADP + Orthophosphate + Isopentenyl diphosphate + CO2 (R01121, EC 4.1.1.33). Catalysed by diphosphomevalonate decarboxylase: mvd1 (2541430).
(7) Isopentenyl diphosphate <=> Dimethylallyl diphosphate (R01123, EC 5.3.3.2). Catalysed by isopentenyl-diphosphate Delta-isomerase: idi1 (2540174).

## Tryptophan biosynthesis, chorismate => tryptophan (module M00023, complete in this genome)
(1) Chorismate <=> Anthranilate. Chorismate + Ammonia <=> Anthranilate + Pyruvate + H2O (R00985, EC 4.1.3.27). Catalysed by anthranilate synthase component I: trp3 (2538842); anthranilate synthase / indole-3-glycerol phosphate synthase / phosphoribosylanthranilate isomerase: trp1 (2539973). Alternatively: Chorismate + L-Glutamine <=> Anthranilate + Pyruvate + L-Glutamate (R00986, EC 4.1.3.27). Catalysed by anthranilate synthase component I: trp3; anthranilate synthase / indole-3-glycerol phosphate synthase / phosphoribosylanthranilate isomerase: trp1.
(2) Anthranilate <=> N-(5-Phospho-D-ribosyl)anthranilate. N-(5-Phospho-D-ribosyl)anthranilate + Diphosphate <=> Anthranilate + 5-Phospho-alpha-D-ribose 1-diphosphate (R01073, EC 2.4.2.18). Catalysed by anthranilate phosphoribosyltransferase: trp4 (2540065).
(3) N-(5-Phospho-D-ribosyl)anthranilate <=> 1-(2-Carboxyphenylamino)-1-deoxy-D-ribulose 5-phosphate (R03509, EC 5.3.1.24). Catalysed by anthranilate synthase / indole-3-glycerol phosphate synthase / phosphoribosylanthranilate isomerase: trp1.
(4) 1-(2-Carboxyphenylamino)-1-deoxy-D-ribulose 5-phosphate <=> Indoleglycerol phosphate. 1-(2-Carboxyphenylamino)-1-deoxy-D-ribulose 5-phosphate <=> Indoleglycerol phosphate + CO2 + H2O (R03508, EC 4.1.1.48). Catalysed by anthranilate synthase / indole-3-glycerol phosphate synthase / phosphoribosylanthranilate isomerase: trp1.
(5) Indoleglycerol phosphate <=> L-Tryptophan. L-Serine + Indoleglycerol phosphate <=> L-Tryptophan + D-Glyceraldehyde 3-phosphate + H2O (R02722, EC 4.2.1.20). Catalysed by tryptophan synthase: trp2 (2542240).

## Threonine biosynthesis, aspartate => homoserine => threonine (module M00018, complete in this genome)
(1) L-Aspartate <=> 4-Phospho-L-aspartate. ATP + L-Aspartate <=> ADP + 4-Phospho-L-aspartate (R00480, EC 2.7.2.4). Catalysed by aspartate kinase: hom3 (2540602).
(2) 4-Phospho-L-aspartate <=> L-Aspartate 4-semialdehyde. L-Aspartate 4-semialdehyde + Orthophosphate + NADP+ <=> 4-Phospho-L-aspartate + NADPH + H+ (R02291, EC 1.2.1.11). Catalysed by aspartate-semialdehyde dehydrogenase: hom2 (2539267).
(3) L-Aspartate 4-semialdehyde <=> L-Homoserine. L-Homoserine + NAD+ <=> L-Aspartate 4-semialdehyde + NADH + H+ (R01773, EC 1.1.1.3). Catalysed by homoserine dehydrogenase: hom6 (2541148). Alternatively: L-Homoserine + NADP+ <=> L-Aspartate 4-semialdehyde + NADPH + H+ (R01775, EC 1.1.1.3). Catalysed by homoserine dehydrogenase: hom6.
(4) L-Homoserine <=> O-Phospho-L-homoserine. ATP + L-Homoserine <=> ADP + O-Phospho-L-homoserine (R01771, EC 2.7.1.39). Catalysed by homoserine kinase: thr1 (2540857).
(5) O-Phospho-L-homoserine <=> L-Threonine. O-Phospho-L-homoserine + H2O <=> L-Threonine + Orthophosphate (R01466, EC 4.2.3.1). Catalysed by threonine synthase: SPOM_SPAC9E9.06C (2542653).

## Leucine biosynthesis, 2-oxoisovalerate => 2-oxoisocaproate (module M00432, complete in this genome)
(1) 3-Methyl-2-oxobutanoic acid + Acetyl-CoA <=> alpha-Isopropylmalate. alpha-Isopropylmalate + CoA <=> Acetyl-CoA + 3-Methyl-2-oxobutanoic acid + H2O (R01213, EC 2.3.3.13). Catalysed by 2-isopropylmalate synthase: leu3 (2541003).
(2) alpha-Isopropylmalate <=> (2R,3S)-3-Isopropylmalate. alpha-Isopropylmalate <=> 2-Isopropylmaleate + H2O (R03968, EC 4.2.1.33). Catalysed by 3-isopropylmalate dehydratase: leu2 (2543296). Then: (2R,3S)-3-Isopropylmalate <=> 2-Isopropylmaleate + H2O (R04001, EC 4.2.1.33). Catalysed by 3-isopropylmalate dehydratase: leu2.
(3) (2R,3S)-3-Isopropylmalate => 4-Methyl-2-oxopentanoate. (2R,3S)-3-Isopropylmalate + NAD+ <=> (2S)-2-Isopropyl-3-oxosuccinate + NADH + H+ (R04426, EC 1.1.1.85). Catalysed by 3-isopropylmalate dehydrogenase: leu1 (2540283). Then: 4-Methyl-2-oxopentanoate + CO2 <=> (2S)-2-Isopropyl-3-oxosuccinate (R01652). Non-enzymatic.

## Phenylalanine biosynthesis, chorismate => phenylpyruvate => phenylalanine (module M00024, complete in this genome)
(1) Chorismate <=> Prephenate (R01715, EC 5.4.99.5). Catalysed by chorismate mutase: aro7 (2542334).
(2) Prephenate <=> Phenylpyruvate. Prephenate <=> Phenylpyruvate + H2O + CO2 (R01373, EC 4.2.1.51). Catalysed by prephenate dehydratase: pha2 (2540319).
(3) Phenylpyruvate <=> L-Phenylalanine. L-Phenylalanine + 2-Oxoglutarate <=> Phenylpyruvate + L-Glutamate (R00694, EC 2.6.1.1, 2.6.1.5, 2.6.1.57, 2.6.1.9). Catalysed by histidinol-phosphate aminotransferase: his3; aromatic amino acid aminotransferase I / 2-aminoadipate transaminase: SPOM_SPCC569.07 (2538779), SPOM_SPBC1773.13 (2540092), SPOM_SPAC56E4.03 (2543350); aspartate aminotransferase, cytoplasmic: caa1 (2543020); aspartate aminotransferase, mitochondrial: maa1 (2541186).

## Cysteine biosynthesis, serine => cysteine (module M00021, complete in this genome)
(1) L-Serine <=> O-Acetyl-L-serine. L-Serine + Acetyl-CoA <=> O-Acetyl-L-serine + CoA (R00586, EC 2.3.1.30). Catalysed by serine O-acetyltransferase: SPOM_SPAC1039.08 (2542932).
(2) O-Acetyl-L-serine + Hydrogen sulfide <=> L-Cysteine. O-Acetyl-L-serine + Hydrogen sulfide <=> L-Cysteine + Acetate (R00897, EC 2.5.1.47). Catalysed by cysteine synthase: cys11 (2540946), cys12 (2542583); O-acetylhomoserine/O-acetylserine sulfhydrylase: met17 (2540849).

## Heme biosynthesis, plants and bacteria, glutamate => heme (module M00121, partly present)
(1) L-Glutamate <=> L-Glutamyl-tRNA(Glu). tRNA(Glu) + L-Glutamate + ATP <=> L-Glutamyl-tRNA(Glu) + Diphosphate + AMP (R05578, EC 6.1.1.17). Catalysed by glutamyl-tRNA synthetase: gus1 (2542408), mse1 (2543394).
(2) L-Glutamyl-tRNA(Glu) <=> (S)-4-Amino-5-oxopentanoate. Reaction R04109. No gene is listed for this step.
(3) (S)-4-Amino-5-oxopentanoate <=> 5-Aminolevulinate. 5-Aminolevulinate <=> (S)-4-Amino-5-oxopentanoate (R02272, EC 5.4.3.8). Catalysed by glutamate-1-semialdehyde 2,1-aminomutase: SPOM_SPCC417.11C (2539111).
(4) 5-Aminolevulinate <=> Porphobilinogen. Reaction R00036 (hem2), as in step 2 of module M00868.
(5) Porphobilinogen <=> Hydroxymethylbilane. Reaction R00084 (hem3), as in step 3 of module M00868.
(6) Hydroxymethylbilane <=> Uroporphyrinogen III. Reaction R03165 (hem4), as in step 4 of module M00868.
(7) Uroporphyrinogen III <=> Coproporphyrinogen III. Reaction R03197 (hem12), as in step 5 of module M00868.
(8) Coproporphyrinogen III <=> Protoporphyrinogen IX. Reaction R03220 (hem13), as in step 6 of module M00868.
(9) Protoporphyrinogen IX <=> Protoporphyrin. Reaction R03222 (hem14), as in step 7 of module M00868.
(10) Protoporphyrin <=> Heme. Reaction R00310 (hem15), as in step 8 of module M00868.

## Siroheme biosynthesis, glutamyl-tRNA => siroheme (module M00846, partly present)
(1) L-Glutamyl-tRNA(Glu) <=> (S)-4-Amino-5-oxopentanoate. Reaction R04109. No gene is listed for this step.
(2) (S)-4-Amino-5-oxopentanoate <=> 5-Aminolevulinate. Reaction R02272 (SPOM_SPCC417.11C), as in step 3 of module M00121.
(3) 5-Aminolevulinate <=> Porphobilinogen. Reaction R00036 (hem2), as in step 2 of module M00868.
(4) Porphobilinogen <=> Hydroxymethylbilane. Reaction R00084 (hem3), as in step 3 of module M00868.
(5) Hydroxymethylbilane <=> Uroporphyrinogen III. Reaction R03165 (hem4), as in step 4 of module M00868.
(6) Uroporphyrinogen III <=> Precorrin 2. 2 S-Adenosyl-L-methionine + Uroporphyrinogen III <=> 2 S-Adenosyl-L-homocysteine + Precorrin 2 (R03194, EC 2.1.1.107). Catalysed by uroporphyrin-III C-methyltransferase: met1 (2538945).
(7) Precorrin 2 <=> Sirohydrochlorin. Precorrin 2 + NAD+ <=> Sirohydrochlorin + NADH + H+ (R03947, EC 1.3.1.76). Catalysed by precorrin-2 dehydrogenase / sirohydrochlorin ferrochelatase: met8 (2543624).
(8) Sirohydrochlorin <=> Siroheme. Siroheme + 2 H+ <=> Fe2+ + Sirohydrochlorin (R02864, EC 4.99.1.4). Catalysed by precorrin-2 dehydrogenase / sirohydrochlorin ferrochelatase: met8.

## Riboflavin biosynthesis, plants and bacteria, GTP => riboflavin/FMN/FAD (module M00125, partly present)
(1) GTP <=> 2,5-Diamino-6-(5-phospho-D-ribosylamino)pyrimidin-4(3H)-one. GTP + 4 H2O <=> Formate + 2,5-Diamino-6-(5-phospho-D-ribosylamino)pyrimidin-4(3H)-one + 2 Orthophosphate (R00425, EC 3.5.4.25). Catalysed by GTP cyclohydrolase II: rib1 (2541490).
(2) 2,5-Diamino-6-(5-phospho-D-ribosylamino)pyrimidin-4(3H)-one <=> 5-Amino-6-(5'-phosphoribosylamino)uracil. Reaction R03459. No gene is listed for this step.
(3) 5-Amino-6-(5'-phosphoribosylamino)uracil <=> 5-Amino-6-(5'-phospho-D-ribitylamino)uracil. Reaction R03458. No gene is listed for this step.
(4) 5-Amino-6-(5'-phospho-D-ribitylamino)uracil <=> 5-Amino-6-(1-D-ribitylamino)uracil. Reaction R07280. No gene is listed for this step.
(5) New starting compound: D-Ribulose 5-phosphate <=> L-3,4-Dihydroxybutan-2-one 4-phosphate. D-Ribulose 5-phosphate <=> L-3,4-Dihydroxybutan-2-one 4-phosphate + Formate (R07281, EC 4.1.99.12). Catalysed by 3,4-dihydroxy 2-butanone 4-phosphate synthase: rib3 (2540577).
(6) 5-Amino-6-(1-D-ribitylamino)uracil + L-3,4-Dihydroxybutan-2-one 4-phosphate <=> 6,7-Dimethyl-8-(D-ribityl)lumazine. 5-Amino-6-(1-D-ribitylamino)uracil + L-3,4-Dihydroxybutan-2-one 4-phosphate <=> 6,7-Dimethyl-8-(D-ribityl)lumazine + 2 H2O + Orthophosphate (R04457, EC 2.5.1.78). Catalysed by 6,7-dimethyl-8-ribityllumazine synthase: rib4 (2541125).
(7) 6,7-Dimethyl-8-(D-ribityl)lumazine <=> Riboflavin. 2 6,7-Dimethyl-8-(D-ribityl)lumazine <=> Riboflavin + 5-Amino-6-(1-D-ribitylamino)uracil (R00066, EC 2.5.1.9). Catalysed by riboflavin synthase: rib5 (2539183).
(8) Riboflavin <=> FMN. ATP + Riboflavin <=> ADP + FMN (R00549, EC 2.7.1.26). Catalysed by riboflavin kinase: fmn1 (2539192).
(9) FMN <=> FAD. ATP + FMN <=> Diphosphate + FAD (R00161, EC 2.7.7.2). Catalysed by FAD synthetase: nad1 (2539270).

## Glyoxylate cycle (module M00012, partly present)
(1) Acetyl-CoA + Oxaloacetate <=> Citrate. Citrate + CoA <=> Acetyl-CoA + H2O + Oxaloacetate (R00351, EC 2.3.3.1). Catalysed by citrate synthase: cit1 (2543283).
(2) Citrate <=> cis-Aconitate. Citrate <=> cis-Aconitate + H2O (R01325, EC 4.2.1.3). Catalysed by aconitate hydratase: aco1 (2541450).
(3) cis-Aconitate <=> Isocitrate. Isocitrate <=> cis-Aconitate + H2O (R01900, EC 4.2.1.3). Catalysed by aconitate hydratase: aco1.
(4) Isocitrate <=> Glyoxylate. Isocitrate <=> Succinate + Glyoxylate (R00479, EC 4.1.3.1). Catalysed by isocitrate/methylisocitrate lyase: icl1 (2539803).
(5) Acetyl-CoA + Glyoxylate => (S)-Malate. Reaction R00472 or R00473 then R10612. No gene is listed for this step.
(6) (S)-Malate <=> Oxaloacetate. (S)-Malate + NAD+ <=> Oxaloacetate + NADH + H+ (R00342, EC 1.1.1.37). Catalysed by malate dehydrogenase: mdh1 (2538766).

## Ornithine-ammonia cycle (module M00978, partly present)
(1) Ammonia <=> L-Glutamine. ATP + L-Glutamate + Ammonia <=> ADP + Orthophosphate + L-Glutamine (R00253, EC 6.3.1.2). Catalysed by glutamine synthetase: gln1 (2541752).
(2) L-Glutamine <=> Carbamoyl phosphate. 2 ATP + L-Glutamine + HCO3- + H2O <=> 2 ADP + Orthophosphate + L-Glutamate + Carbamoyl phosphate (R00575, EC 6.3.5.5). Catalysed by carbamoyl-phosphate synthase large subunit: arg4 (2540729); carbamoyl-phosphate synthase small subunit: arg5 (2541060); carbamoyl-phosphate synthase / aspartate carbamoyltransferase: ura1 (2541544).
(3) Carbamoyl phosphate <=> L-Citrulline. Carbamoyl phosphate + L-Ornithine <=> Orthophosphate + L-Citrulline (R01398, EC 2.1.3.3). Catalysed by ornithine carbamoyltransferase: arg3 (2543593).
(4) L-Citrulline <=> N-(L-Arginino)succinate. ATP + L-Citrulline + L-Aspartate <=> AMP + Diphosphate + N-(L-Arginino)succinate (R01954, EC 6.3.4.5). Catalysed by argininosuccinate synthase: arg12 (2541050).
